Pathway: Efferocytosis - Mesorhizobium sp. Pch-S
KEGG pathway mesp04148
Organism: Mesorhizobium sp. Pch-S (Prokaryotes > Bacteria > Alphaproteobacteria > Mesorhizobium)
The steps and any description are KEGG's general ones. This genome's genes are matched to them by orthology.
Class: Cellular Processes > Transport and catabolism

Genes:
* rocF (C1M53_04780): arginase [K01476; EC 3.5.3.1]
* C1M53_10070: arginase [K01476; EC 3.5.3.1]
* C1M53_20785: arginase [K01476; EC 3.5.3.1]
* C1M53_18140: ornithine decarboxylase [K01581; EC 4.1.1.17]
* C1M53_22315: ornithine decarboxylase [K01581; EC 4.1.1.17]
* petA (C1M53_20000): ubiquinol-cytochrome c reductase iron-sulfur subunit [K00411; EC 7.1.1.8]
